One subsystem of Model Exported from COBRA Toolbox (emilpaulitz/PCM), a genome-scale metabolic model of Arabidopsis thaliana: 5 reactions and 6 genes.

1. 3-dehydroquinate hydro-lyase, EC 4.2.1.10
   3-Dehydroquinate <=> H2O, water + 3-Dehydroshikimate  (chloroplast)
   Genes: MEE32

2. shikimate:NADP+ 3-oxidoreductase, EC 1.1.1.25, 1.1.1.282
   NADPH + H+, proton + 3-Dehydroshikimate => NADP+ + Shikimate  (chloroplast)
   Genes: MEE32

3. SA kinase, EC 2.7.1.71
   Adenosine 5-triphosphate + Shikimate => Adenosine 5-diphosphate + H+, proton + Shikimate 3-phosphate  (chloroplast)
   Genes: SK1 or SK2

4. phosphoenolpyruvate:3-phosphoshikimate 5-O-(1-carboxyvinyl)-transferase, EC 2.5.1.19
   Phosphoenolpyruvate + Shikimate 3-phosphate <=> Orthophosphate + 5-Enolpyruvyl-shikimate-3-phosphate  (chloroplast)
   Genes: AT1G48860 or AT2G45300

5. 5-O-(1-Carboxyvinyl)-3-phosphoshikimate phosphate-lyase (chorismate-forming), EC 4.2.3.5
   5-Enolpyruvyl-shikimate-3-phosphate => Orthophosphate + Chorismate  (chloroplast)
   Genes: EMB1144

Genes: EMB1144, MEE32, AT1G48860, AT2G45300, SK1, SK2

Subsystem: MetaCyc:chorismate biosynthesis from 3-dehydroquinate